AGORA2 Streptococcus agalactiae GB00561: Phenylalanine metabolism
Organism: Streptococcus agalactiae GB00561
11 reactions and 15 genes.

1. 3-deoxy-D-arabino-heptulosonate 7-phosphate synthetase, EC 4.1.2.15
   D-Erythrose 4-phosphate + H2O + Phosphoenolpyruvate → 2-Dehydro-3-deoxy-D-arabino-heptonate 7-phosphate + phosphate  (cytosol)
   Genes: unknown gene and SAG0330_RS114355 and unknown gene

2. 3-dehydroquinate synthase, EC 4.2.3.4
   2-Dehydro-3-deoxy-D-arabino-heptonate 7-phosphate → 3-Dehydroquinate + phosphate  (cytosol)
   Genes: WP_001195725.1 or SAG0330_RS112530

3. 3-dehydroquinate dehydratase, irreversible, EC 4.2.1.10
   3-Dehydroquinate → 3-Dehydroshikimate + H2O  (cytosol)
   Genes: SAG0330_RS112535

4. shikimate dehydrogenase, EC 1.1.1.25
   3-Dehydroshikimate + H+ + NADPH ⇌ NADP+ + Shikimate  (cytosol)
   Genes: SAG0330_RS114385 or WP_001086864.1

5. shikimate kinase, EC 2.7.1.71
   ATP + Shikimate → ADP + H+ + Shikimate 5-phosphate  (cytosol)
   Genes: 1154921.3.842_1.peg

6. 3-phosphoshikimate 1-carboxyvinyltransferase, EC 2.5.1.19
   Phosphoenolpyruvate + Shikimate 5-phosphate ⇌ 5-O-(1-Carboxyvinyl)-3-phosphoshikimate + phosphate  (cytosol)
   Genes: 1154921.3.843_6.peg

7. chorismate synthase, EC 4.2.3.5
   5-O-(1-Carboxyvinyl)-3-phosphoshikimate → chorismate + phosphate  (cytosol)
   Genes: 1154921.3.2098_9.peg

8. chorismate mutase, EC 5.4.99.5
   chorismate → Prephenate  (cytosol)
   Genes: 1154921.3.1217_10.peg or 1154921.3.674_10.peg

9. L-arogenate:2-oxoglutarate aminotransferase, EC 2.6.1.57
   L-Arogenate + Oxaloacetate ⇌ L-aspartate + Prephenate  (cytosol)
   Genes: 1154921.3.1868_18.peg or 1154921.3.688_21.peg

10. Phenylalanine Transaminase, EC 2.6.1.1, 2.6.1.42, 2.6.1.5, 2.6.1.57, 2.6.1.58, 2.6.1.9
   2-Oxoglutarate + L-phenylalanine ⇌ L-glutamate + keto-phenylpyruvate  (cytosol)
   Genes: 1154921.3.1868_18.peg or 1154921.3.688_21.peg

11. L-Phenylalanine Carboxy-Lyase, EC 4.1.1.28, 4.1.1.53
   H+ + L-phenylalanine → CO2 + 2-phenylethanamine  (cytosol)
   Genes: WP_000019267.1 or SAG0330_RS115045